v4.1.2 (Halion1/dFBA-Y.lipo): Fatty acid biosynthesis
Organism: Yarrowia lipolytica
32 reactions and 15 genes.

1. acetyl-Coa carboxylase, EC 6.3.4.14, 6.4.1.2
   acetyl-CoA + ATP + bicarbonate -> ADP + H+ + phosphate + malonyl-CoA  (mitochondrion)
   Genes: YALI0C11407g
   Evidence: PMID 14761959
   Note: Reaction included due to bidirectional BLAST with S. cerevisiae gene, added by getModelFromHomology

2. malonyl-CoA-ACP transacylase, EC 2.3.1.39
   ACP1 + malonyl-CoA <-> carboxyacetyl-ACP + coenzyme A  (mitochondrion)
   Genes: (YALI0F30679g and YALI0A19096g and YALI0C19624g and YALI0D14850g) or (YALI0D24629g and YALI0F29975g and YALI0E18590g)
   Evidence: PMID 15387819
   Note: Reaction curated in iYali4.0

3. B-ketoacyl-ACP synthase (acetoacetyl-ACP), EC 2.3.1.41
   acetyl-ACP + carboxyacetyl-ACP + H+ -> carbon dioxide + ACP1 + acetoacetyl-ACP  (mitochondrion)
   Genes: (YALI0F30679g and YALI0D14850g) or (YALI0F30679g and YALI0D24629g)
   Evidence: PMID 8412701
   Note: Reaction included due to orthology and bidirectional BLAST with S. cerevisiae gene, added by getModelFromHomology, manual curated grRules

4. 3-oxoacyl-ACP reductase (3-hydroxybutanoyl-ACP), EC 1.1.1.100
   H+ + NADPH + acetoacetyl-ACP -> NADP(+) + 3-hydroxybutanoyl-ACP  (mitochondrion)
   Genes: YALI0C19965g or YALI0D05929g or YALI0F29975g
   Evidence: PMID 9388293
   Note: Reaction included due to orthology with S. cerevisiae gene, added by getModelFromHomology

5. B-ketoacyl-ACP synthase (3-oxo-hexanoyl-ACP), EC 2.3.1.41
   carboxyacetyl-ACP + H+ + butanoyl-ACP -> carbon dioxide + ACP1 + 3-oxo-hexanoyl-ACP  (mitochondrion)
   Genes: (YALI0F30679g and YALI0D14850g) or (YALI0F30679g and YALI0D24629g)
   Evidence: PMID 8412701
   Note: Reaction included due to orthology and bidirectional BLAST with S. cerevisiae gene, added by getModelFromHomology, manual curated grRules

6. 3-oxoacyl-ACP reductase (3-hydroxyhexanoyl-ACP), EC 1.1.1.100
   H+ + NADPH + 3-oxo-hexanoyl-ACP -> NADP(+) + 3-hydroxyhexanoyl-ACP  (mitochondrion)
   Genes: YALI0C19965g or YALI0D05929g or YALI0F29975g
   Evidence: PMID 9388293
   Note: Reaction included due to orthology with S. cerevisiae gene, added by getModelFromHomology

7. B-ketoacyl-ACP synthase (3-oxo-octanoyl-ACP), EC 2.3.1.41
   carboxyacetyl-ACP + H+ + hexanoyl-ACP -> carbon dioxide + ACP1 + 3-oxo-octanoyl-ACP  (mitochondrion)
   Genes: (YALI0F30679g and YALI0D14850g) or (YALI0F30679g and YALI0D24629g)
   Evidence: PMID 8412701
   Note: Reaction included due to orthology and bidirectional BLAST with S. cerevisiae gene, added by getModelFromHomology, manual curated grRules

8. 3-oxoacyl-ACP reductase (3-hydroxyoctanoyl-ACP), EC 1.1.1.100
   H+ + NADPH + 3-oxo-octanoyl-ACP -> NADP(+) + 3-hydroxyoctanoyl-ACP  (mitochondrion)
   Genes: YALI0C19965g or YALI0D05929g or YALI0F29975g
   Evidence: PMID 9388293
   Note: Reaction included due to orthology with S. cerevisiae gene, added by getModelFromHomology

9. acetyl-CoA carboxylase, reaction, EC 6.3.4.14
   acetyl-CoA + ATP + bicarbonate -> ADP + H+ + malonyl-CoA + phosphate  (cytoplasm)
   Genes: YALI0E30591g and YALI0C11407g
   Note: Reaction included due to orthology and bidirectional BLAST with S. cerevisiae gene, added by getModelFromHomology

10. fatty-acyl-CoA synthase (n-C16:0CoA), EC 2.3.1.86
   acetyl-CoA + 21 H+ + 7 malonyl-CoA + 14 NADPH -> 7 carbon dioxide + 7 coenzyme A + 7 H2O + 14 NADP(+) + palmitoyl-CoA  (cytoplasm)
   Genes: YALI0B15059g and YALI0B19382g
   Evidence: PMID 22345606
   Note: Reaction included due to orthology and bidirectional BLAST with S. cerevisiae gene, added by getModelFromHomology

11. fatty-acyl-CoA synthase (n-C18:0CoA), EC 2.3.1.86
   acetyl-CoA + 24 H+ + 8 malonyl-CoA + 16 NADPH -> 8 carbon dioxide + 8 coenzyme A + 8 H2O + 16 NADP(+) + stearoyl-CoA  (cytoplasm)
   Genes: YALI0B15059g and YALI0B19382g
   Evidence: PMID 22345606
   Note: Reaction included due to orthology and bidirectional BLAST with S. cerevisiae gene, added by getModelFromHomology

12. fatty-acid--CoA ligase (decanoate), EC 6.2.1.3
   ATP + coenzyme A + decanoate <-> AMP + decanoyl-CoA + diphosphate  (peroxisome)
   Genes: YALI0E16016g
   Note: Reaction included due to orthology with S. cerevisiae gene

13. fatty-acid--CoA ligase (dodecanoate), EC 6.2.1.3
   ATP + coenzyme A + laurate <-> AMP + lauroyl-CoA + diphosphate  (peroxisome)
   Genes: YALI0E16016g
   Note: Reaction included due to orthology with S. cerevisiae gene

14. fatty-acid--CoA ligase (hexadecanoate), EC 6.2.1.3
   ATP + coenzyme A + palmitate <-> AMP + palmitoyl-CoA + diphosphate  (peroxisome)
   Genes: YALI0E16016g
   Note: Reaction included due to orthology with S. cerevisiae gene

15. fatty-acid--CoA ligase (octanoate), EC 6.2.1.3
   ATP + coenzyme A + octanoate <-> AMP + octanoyl-CoA + diphosphate  (peroxisome)
   Genes: YALI0E16016g
   Note: Reaction included due to orthology with S. cerevisiae gene

16. fatty-acid--CoA ligase (tetradecanoate), EC 6.2.1.3
   ATP + coenzyme A + myristate <-> AMP + myristoyl-CoA + diphosphate  (peroxisome)
   Genes: YALI0E16016g
   Note: Reaction included due to orthology with S. cerevisiae gene

17. fatty-acid--CoA ligase (dodecanoate), ER membrane, EC 6.2.1.3
   coenzyme A + ATP + laurate <-> lauroyl-CoA + AMP + diphosphate  (endoplasmic reticulum membrane)
   Genes: YALI0D17864g
   Evidence: PMID 22345606
   Note: Reaction included due to orthology and bidirectional BLAST with S. cerevisiae gene, added by getModelFromHomology

18. fatty-acid--CoA ligase (tetradecanoate), ER membrane, EC 6.2.1.3
   coenzyme A + ATP + myristate <-> myristoyl-CoA + AMP + diphosphate  (endoplasmic reticulum membrane)
   Genes: YALI0D17864g
   Evidence: PMID 22345606
   Note: Reaction included due to orthology and bidirectional BLAST with S. cerevisiae gene, added by getModelFromHomology

19. fatty-acid--CoA ligase (hexadecanoate), ER membrane, EC 6.2.1.3
   coenzyme A + ATP + palmitate <-> palmitoyl-CoA + AMP + diphosphate  (endoplasmic reticulum membrane)
   Genes: YALI0D17864g
   Evidence: PMID 22345606
   Note: Reaction included due to orthology and bidirectional BLAST with S. cerevisiae gene, added by getModelFromHomology

20. fatty-acid--CoA ligase (hexadecenoate), ER membrane, EC 6.2.1.3
   coenzyme A + ATP + palmitoleate <-> palmitoleoyl-CoA + AMP + diphosphate  (endoplasmic reticulum membrane)
   Genes: YALI0D17864g
   Evidence: PMID 22345606
   Note: Reaction included due to orthology and bidirectional BLAST with S. cerevisiae gene, added by getModelFromHomology

21. fatty-acid--CoA ligase (octadecanoate), ER membrane, EC 6.2.1.3
   coenzyme A + ATP + stearate <-> stearoyl-CoA + AMP + diphosphate  (endoplasmic reticulum membrane)
   Genes: YALI0D17864g
   Evidence: PMID 22345606
   Note: Reaction included due to orthology and bidirectional BLAST with S. cerevisiae gene, added by getModelFromHomology

22. fatty-acid--CoA ligase (octadecenoate), ER membrane, EC 6.2.1.3
   coenzyme A + ATP + oleate <-> oleoyl-CoA + AMP + diphosphate  (endoplasmic reticulum membrane)
   Genes: YALI0D17864g
   Evidence: PMID 22345606
   Note: Reaction included due to orthology and bidirectional BLAST with S. cerevisiae gene, added by getModelFromHomology

23. fatty-acid--CoA ligase (dodecanoate), lipid particle, EC 6.2.1.3
   coenzyme A + ATP + laurate <-> diphosphate + AMP + lauroyl-CoA  (lipid particle)
   Genes: YALI0D17864g
   Evidence: PMID 22345606
   Note: Reaction included due to orthology and bidirectional BLAST with S. cerevisiae gene, added by getModelFromHomology

24. fatty-acid--CoA ligase (tetradecanoate), lipid particle, EC 6.2.1.3
   coenzyme A + ATP + myristate <-> diphosphate + AMP + myristoyl-CoA  (lipid particle)
   Genes: YALI0D17864g
   Evidence: PMID 22345606
   Note: Reaction included due to orthology and bidirectional BLAST with S. cerevisiae gene, added by getModelFromHomology

25. fatty-acid--CoA ligase (hexadecanoate), lipid particle, EC 6.2.1.3
   coenzyme A + ATP + palmitate <-> diphosphate + AMP + palmitoyl-CoA  (lipid particle)
   Genes: YALI0D17864g
   Evidence: PMID 22345606
   Note: Reaction included due to orthology and bidirectional BLAST with S. cerevisiae gene, added by getModelFromHomology

26. fatty-acid--CoA ligase (hexadecenoate), lipid particle, EC 6.2.1.3
   coenzyme A + ATP + palmitoleate <-> diphosphate + AMP + palmitoleoyl-CoA  (lipid particle)
   Genes: YALI0D17864g
   Evidence: PMID 22345606
   Note: Reaction included due to orthology and bidirectional BLAST with S. cerevisiae gene, added by getModelFromHomology

27. fatty-acid--CoA ligase (octadecanoate), lipid particle, EC 6.2.1.3
   coenzyme A + ATP + stearate <-> diphosphate + AMP + stearoyl-CoA  (lipid particle)
   Genes: YALI0D17864g
   Evidence: PMID 22345606
   Note: Reaction included due to orthology and bidirectional BLAST with S. cerevisiae gene, added by getModelFromHomology

28. fatty-acid--CoA ligase (octadecenoate), lipid particle, EC 6.2.1.3
   coenzyme A + ATP + oleate <-> diphosphate + AMP + oleoyl-CoA  (lipid particle)
   Genes: YALI0D17864g
   Evidence: PMID 22345606
   Note: Reaction included due to orthology and bidirectional BLAST with S. cerevisiae gene, added by getModelFromHomology

29. fatty-acid--CoA ligase (arachidate), cell envelope, EC 6.2.1.3
   ATP + coenzyme A + arachidate <-> AMP + diphosphate + icosanoyl-CoA  (cell envelope)
   Genes: YALI0D17864g
   Evidence: PMID 22345606
   Note: Reaction included due to orthology and bidirectional BLAST with S. cerevisiae gene, added by getModelFromHomology

30. fatty-acid--CoA ligase (behenate), cell envelope, EC 6.2.1.3
   ATP + coenzyme A + behenate <-> AMP + diphosphate + docosanoyl-CoA  (cell envelope)
   Genes: YALI0D17864g
   Evidence: PMID 22345606
   Note: Reaction included due to orthology and bidirectional BLAST with S. cerevisiae gene, added by getModelFromHomology

31. fatty-acid--CoA ligase (lignoceric acid), cell envelope, EC 6.2.1.3
   ATP + coenzyme A + lignoceric acid <-> AMP + diphosphate + tetracosanoyl-CoA  (cell envelope)
   Genes: YALI0D17864g
   Evidence: PMID 22345606
   Note: Reaction included due to orthology and bidirectional BLAST with S. cerevisiae gene, added by getModelFromHomology

32. fatty-acid--CoA ligase (cerotic acid), cell envelope, EC 6.2.1.3
   ATP + coenzyme A + cerotic acid <-> AMP + diphosphate + hexacosanoyl-CoA  (cell envelope)
   Genes: YALI0D17864g
   Evidence: PMID 22345606
   Note: Reaction included due to orthology and bidirectional BLAST with S. cerevisiae gene, added by getModelFromHomology

Genes: YALI0C11407g, YALI0E30591g, YALI0E16016g, YALI0F30679g, YALI0A19096g, YALI0C19624g, YALI0D14850g, YALI0D24629g, YALI0F29975g, YALI0E18590g, YALI0B15059g, YALI0B19382g, YALI0C19965g, YALI0D05929g, YALI0D17864g